One subsystem of AGORA2 Eubacterium cellulosolvens LD2006, a genome-scale metabolic model of Eubacterium cellulosolvens LD2006, version 2.01: 6 reactions and 2 genes.

1. acyl-CoA dehydrogenase (butanoyl-CoA)
   crotonoyl-CoA(4-) + proton + Nicotinamide adenine dinucleotide - reduced => Butanoyl-CoA + Nicotinamide adenine dinucleotide  (cytosol)
   Genes: T358_RS0113425

2. Butyryl-CoA:acetate CoA-transferase, EC 2.8.3.8
   Acetate + Butanoyl-CoA => Acetyl-CoA + Butyrate  (cytosol)

3. Conversion of crotonoyl-CoA to butyryl-CoA by Bcd-Etf complex
   crotonoyl-CoA(4-) + Oxidized ferredoxin + 2 proton + 2 Nicotinamide adenine dinucleotide - reduced <=> Butanoyl-CoA + Reduced ferredoxin + 2 Nicotinamide adenine dinucleotide  (cytosol)

4. Ferredoxin:NAD oxidoreductase, generating a proton motive force, EC 1.18.1.3
   Reduced ferredoxin [cytosol] + Nicotinamide adenine dinucleotide [cytosol] <=> Oxidized ferredoxin [cytosol] + proton [extracellular space] + Nicotinamide adenine dinucleotide - reduced [cytosol]

5. acetoacetyl-CoA reductase reversible
   Acetoacetyl-CoA + proton + Nicotinamide adenine dinucleotide phosphate - reduced => (S)-3-hydroxybutanoyl-CoA(4-) + Nicotinamide adenine dinucleotide phosphate  (cytosol)
   Genes: T358_RS0113430

6. (S)-3-Hydroxybutanoyl-coa[c] 3-epimerase, EC 5.1.2.3
   (S)-3-hydroxybutanoyl-CoA(4-) <=> (R)-3-hydroxybutanoyl-CoA(4-)  (cytosol)

Subsystem: Butanoate metabolism